modelKMX_EST (edkerk/pcSecYeastSpecies): Transport (part 44 of 110)
Organism: an organism or community that the file does not name
21473 reactions and 269 genes.
The model file names no subsystems; reactions are grouped by the subsystem or pathway that their identifiers have in BiGG, VMH, KEGG or MetaCyc, so a group may be only a fragment of its pathway.

5833. r_0779_1_rvs_complex_formation
   KLMA 20673 folding [nucleus] → r 0779 1 rvs complex [cytoplasm]

5834. r_0779_2_fwd_complex_formation
   KLMA 50012 folding [mitochondrion] → r 0779 2 fwd complex [cytoplasm]

5835. r_0779_2_rvs_complex_formation
   KLMA 50012 folding [mitochondrion] → r 0779 2 rvs complex [cytoplasm]

5836. r_0779_3_fwd_complex_formation
   KLMA 40404 folding [mitochondrion] → r 0779 3 fwd complex [cytoplasm]

5837. r_0779_3_rvs_complex_formation
   KLMA 40404 folding [mitochondrion] → r 0779 3 rvs complex [cytoplasm]

5838. r_0780_1_fwd_complex_formation
   KLMA 20673 folding [nucleus] → r 0780 1 fwd complex [cytoplasm]

5839. r_0780_1_rvs_complex_formation
   KLMA 20673 folding [nucleus] → r 0780 1 rvs complex [cytoplasm]

5840. r_0780_2_fwd_complex_formation
   KLMA 50012 folding [mitochondrion] → r 0780 2 fwd complex [cytoplasm]

5841. r_0780_2_rvs_complex_formation
   KLMA 50012 folding [mitochondrion] → r 0780 2 rvs complex [cytoplasm]

5842. r_0780_3_fwd_complex_formation
   KLMA 40404 folding [mitochondrion] → r 0780 3 fwd complex [cytoplasm]

5843. r_0780_3_rvs_complex_formation
   KLMA 40404 folding [mitochondrion] → r 0780 3 rvs complex [cytoplasm]

5844. r_0781_1_fwd_complex_formation
   KLMA 20673 folding [nucleus] → r 0781 1 fwd complex [cytoplasm]

5845. r_0781_1_rvs_complex_formation
   KLMA 20673 folding [nucleus] → r 0781 1 rvs complex [cytoplasm]

5846. r_0781_2_fwd_complex_formation
   KLMA 50012 folding [mitochondrion] → r 0781 2 fwd complex [cytoplasm]

5847. r_0781_2_rvs_complex_formation
   KLMA 50012 folding [mitochondrion] → r 0781 2 rvs complex [cytoplasm]

5848. r_0781_3_fwd_complex_formation
   KLMA 40404 folding [mitochondrion] → r 0781 3 fwd complex [cytoplasm]

5849. r_0781_3_rvs_complex_formation
   KLMA 40404 folding [mitochondrion] → r 0781 3 rvs complex [cytoplasm]

5850. r_0782_1_fwd_complex_formation
   KLMA 20673 folding [nucleus] → r 0782 1 fwd complex [cytoplasm]

5851. r_0782_1_rvs_complex_formation
   KLMA 20673 folding [nucleus] → r 0782 1 rvs complex [cytoplasm]

5852. r_0782_2_fwd_complex_formation
   KLMA 50012 folding [mitochondrion] → r 0782 2 fwd complex [cytoplasm]

5853. r_0782_2_rvs_complex_formation
   KLMA 50012 folding [mitochondrion] → r 0782 2 rvs complex [cytoplasm]

5854. r_0782_3_fwd_complex_formation
   KLMA 40404 folding [mitochondrion] → r 0782 3 fwd complex [cytoplasm]

5855. r_0782_3_rvs_complex_formation
   KLMA 40404 folding [mitochondrion] → r 0782 3 rvs complex [cytoplasm]

5856. r_0783_1_fwd_complex_formation
   KLMA 20673 folding [nucleus] → r 0783 1 fwd complex [cytoplasm]

5857. r_0783_1_rvs_complex_formation
   KLMA 20673 folding [nucleus] → r 0783 1 rvs complex [cytoplasm]

5858. r_0783_2_fwd_complex_formation
   KLMA 50012 folding [mitochondrion] → r 0783 2 fwd complex [cytoplasm]

5859. r_0783_2_rvs_complex_formation
   KLMA 50012 folding [mitochondrion] → r 0783 2 rvs complex [cytoplasm]

5860. r_0783_3_fwd_complex_formation
   KLMA 40404 folding [mitochondrion] → r 0783 3 fwd complex [cytoplasm]

5861. r_0783_3_rvs_complex_formation
   KLMA 40404 folding [mitochondrion] → r 0783 3 rvs complex [cytoplasm]

5862. r_0785_4_fwd_complex_formation
   KLMA 20158 folding [mitochondrion] → r 0785 4 fwd complex [cytoplasm]

5863. r_0785_4_rvs_complex_formation
   KLMA 20158 folding [mitochondrion] → r 0785 4 rvs complex [cytoplasm]

5864. r_0785_5_fwd_complex_formation
   KLMA 20005 folding [mitochondrion] → r 0785 5 fwd complex [cytoplasm]

5865. r_0785_5_rvs_complex_formation
   KLMA 20005 folding [mitochondrion] → r 0785 5 rvs complex [cytoplasm]

5866. r_0785_7_fwd_complex_formation
   KLMA 40624 folding [mitochondrion] → r 0785 7 fwd complex [cytoplasm]

5867. r_0785_7_rvs_complex_formation
   KLMA 40624 folding [mitochondrion] → r 0785 7 rvs complex [cytoplasm]

5868. r_0786_1_fwd_complex_formation
   KLMA 20673 folding [nucleus] → r 0786 1 fwd complex [cytoplasm]

5869. r_0786_1_rvs_complex_formation
   KLMA 20673 folding [nucleus] → r 0786 1 rvs complex [cytoplasm]

5870. r_0786_2_fwd_complex_formation
   KLMA 50012 folding [mitochondrion] → r 0786 2 fwd complex [cytoplasm]

5871. r_0786_2_rvs_complex_formation
   KLMA 50012 folding [mitochondrion] → r 0786 2 rvs complex [cytoplasm]

5872. r_0786_3_fwd_complex_formation
   KLMA 40404 folding [mitochondrion] → r 0786 3 fwd complex [cytoplasm]

5873. r_0786_3_rvs_complex_formation
   KLMA 40404 folding [mitochondrion] → r 0786 3 rvs complex [cytoplasm]

5874. r_0787_1_fwd_complex_formation
   KLMA 20673 folding [nucleus] → r 0787 1 fwd complex [cytoplasm]

5875. r_0787_1_rvs_complex_formation
   KLMA 20673 folding [nucleus] → r 0787 1 rvs complex [cytoplasm]

5876. r_0787_2_fwd_complex_formation
   KLMA 50012 folding [mitochondrion] → r 0787 2 fwd complex [cytoplasm]

5877. r_0787_2_rvs_complex_formation
   KLMA 50012 folding [mitochondrion] → r 0787 2 rvs complex [cytoplasm]

5878. r_0787_3_fwd_complex_formation
   KLMA 40404 folding [mitochondrion] → r 0787 3 fwd complex [cytoplasm]

5879. r_0787_3_rvs_complex_formation
   KLMA 40404 folding [mitochondrion] → r 0787 3 rvs complex [cytoplasm]

5880. r_0788_1_fwd_complex_formation
   KLMA 20673 folding [nucleus] → r 0788 1 fwd complex [cytoplasm]

5881. r_0788_1_rvs_complex_formation
   KLMA 20673 folding [nucleus] → r 0788 1 rvs complex [cytoplasm]

5882. r_0788_2_fwd_complex_formation
   KLMA 50012 folding [mitochondrion] → r 0788 2 fwd complex [cytoplasm]

5883. r_0788_2_rvs_complex_formation
   KLMA 50012 folding [mitochondrion] → r 0788 2 rvs complex [cytoplasm]

5884. r_0788_3_fwd_complex_formation
   KLMA 40404 folding [mitochondrion] → r 0788 3 fwd complex [cytoplasm]

5885. r_0788_3_rvs_complex_formation
   KLMA 40404 folding [mitochondrion] → r 0788 3 rvs complex [cytoplasm]

5886. r_0789_1_fwd_complex_formation
   KLMA 20673 folding [nucleus] → r 0789 1 fwd complex [cytoplasm]

5887. r_0789_1_rvs_complex_formation
   KLMA 20673 folding [nucleus] → r 0789 1 rvs complex [cytoplasm]

5888. r_0789_2_fwd_complex_formation
   KLMA 50012 folding [mitochondrion] → r 0789 2 fwd complex [cytoplasm]

5889. r_0789_2_rvs_complex_formation
   KLMA 50012 folding [mitochondrion] → r 0789 2 rvs complex [cytoplasm]

5890. r_0789_3_fwd_complex_formation
   KLMA 40404 folding [mitochondrion] → r 0789 3 fwd complex [cytoplasm]

5891. r_0789_3_rvs_complex_formation
   KLMA 40404 folding [mitochondrion] → r 0789 3 rvs complex [cytoplasm]

5892. r_0790_1_fwd_complex_formation
   KLMA 20673 folding [nucleus] → r 0790 1 fwd complex [cytoplasm]

5893. r_0790_1_rvs_complex_formation
   KLMA 20673 folding [nucleus] → r 0790 1 rvs complex [cytoplasm]

5894. r_0790_2_fwd_complex_formation
   KLMA 50012 folding [mitochondrion] → r 0790 2 fwd complex [cytoplasm]

5895. r_0790_2_rvs_complex_formation
   KLMA 50012 folding [mitochondrion] → r 0790 2 rvs complex [cytoplasm]

5896. r_0790_3_fwd_complex_formation
   KLMA 40404 folding [mitochondrion] → r 0790 3 fwd complex [cytoplasm]

5897. r_0790_3_rvs_complex_formation
   KLMA 40404 folding [mitochondrion] → r 0790 3 rvs complex [cytoplasm]

5898. r_0791_1_fwd_complex_formation
   KLMA 20673 folding [nucleus] → r 0791 1 fwd complex [cytoplasm]

5899. r_0791_1_rvs_complex_formation
   KLMA 20673 folding [nucleus] → r 0791 1 rvs complex [cytoplasm]

5900. r_0791_2_fwd_complex_formation
   KLMA 50012 folding [mitochondrion] → r 0791 2 fwd complex [cytoplasm]

5901. r_0791_2_rvs_complex_formation
   KLMA 50012 folding [mitochondrion] → r 0791 2 rvs complex [cytoplasm]

5902. r_0791_3_fwd_complex_formation
   KLMA 40404 folding [mitochondrion] → r 0791 3 fwd complex [cytoplasm]

5903. r_0791_3_rvs_complex_formation
   KLMA 40404 folding [mitochondrion] → r 0791 3 rvs complex [cytoplasm]

5904. r_0792_1_fwd_complex_formation
   KLMA 20673 folding [nucleus] → r 0792 1 fwd complex [cytoplasm]

5905. r_0792_1_rvs_complex_formation
   KLMA 20673 folding [nucleus] → r 0792 1 rvs complex [cytoplasm]

5906. r_0792_2_fwd_complex_formation
   KLMA 50012 folding [mitochondrion] → r 0792 2 fwd complex [cytoplasm]

5907. r_0792_2_rvs_complex_formation
   KLMA 50012 folding [mitochondrion] → r 0792 2 rvs complex [cytoplasm]

5908. r_0792_3_fwd_complex_formation
   KLMA 40404 folding [mitochondrion] → r 0792 3 fwd complex [cytoplasm]

5909. r_0792_3_rvs_complex_formation
   KLMA 40404 folding [mitochondrion] → r 0792 3 rvs complex [cytoplasm]

5910. r_0793_1_fwd_complex_formation
   KLMA 20673 folding [nucleus] → r 0793 1 fwd complex [cytoplasm]

5911. r_0793_1_rvs_complex_formation
   KLMA 20673 folding [nucleus] → r 0793 1 rvs complex [cytoplasm]

5912. r_0793_2_fwd_complex_formation
   KLMA 50012 folding [mitochondrion] → r 0793 2 fwd complex [cytoplasm]

5913. r_0793_2_rvs_complex_formation
   KLMA 50012 folding [mitochondrion] → r 0793 2 rvs complex [cytoplasm]

5914. r_0793_3_fwd_complex_formation
   KLMA 40404 folding [mitochondrion] → r 0793 3 fwd complex [cytoplasm]

5915. r_0793_3_rvs_complex_formation
   KLMA 40404 folding [mitochondrion] → r 0793 3 rvs complex [cytoplasm]

5916. r_0794_1_fwd_complex_formation
   KLMA 20673 folding [nucleus] → r 0794 1 fwd complex [cytoplasm]

5917. r_0794_1_rvs_complex_formation
   KLMA 20673 folding [nucleus] → r 0794 1 rvs complex [cytoplasm]

5918. r_0794_2_fwd_complex_formation
   KLMA 50012 folding [mitochondrion] → r 0794 2 fwd complex [cytoplasm]

5919. r_0794_2_rvs_complex_formation
   KLMA 50012 folding [mitochondrion] → r 0794 2 rvs complex [cytoplasm]

5920. r_0794_3_fwd_complex_formation
   KLMA 40404 folding [mitochondrion] → r 0794 3 fwd complex [cytoplasm]

5921. r_0794_3_rvs_complex_formation
   KLMA 40404 folding [mitochondrion] → r 0794 3 rvs complex [cytoplasm]

5922. r_0795_1_fwd_complex_formation
   KLMA 20673 folding [nucleus] → r 0795 1 fwd complex [cytoplasm]

5923. r_0795_1_rvs_complex_formation
   KLMA 20673 folding [nucleus] → r 0795 1 rvs complex [cytoplasm]

5924. r_0795_2_fwd_complex_formation
   KLMA 50012 folding [mitochondrion] → r 0795 2 fwd complex [cytoplasm]

5925. r_0795_2_rvs_complex_formation
   KLMA 50012 folding [mitochondrion] → r 0795 2 rvs complex [cytoplasm]

5926. r_0795_3_fwd_complex_formation
   KLMA 40404 folding [mitochondrion] → r 0795 3 fwd complex [cytoplasm]

5927. r_0795_3_rvs_complex_formation
   KLMA 40404 folding [mitochondrion] → r 0795 3 rvs complex [cytoplasm]

5928. r_0796_1_fwd_complex_formation
   KLMA 20673 folding [nucleus] → r 0796 1 fwd complex [cytoplasm]

5929. r_0796_1_rvs_complex_formation
   KLMA 20673 folding [nucleus] → r 0796 1 rvs complex [cytoplasm]

5930. r_0796_2_fwd_complex_formation
   KLMA 50012 folding [mitochondrion] → r 0796 2 fwd complex [cytoplasm]

5931. r_0796_2_rvs_complex_formation
   KLMA 50012 folding [mitochondrion] → r 0796 2 rvs complex [cytoplasm]

5932. r_0796_3_fwd_complex_formation
   KLMA 40404 folding [mitochondrion] → r 0796 3 fwd complex [cytoplasm]

5933. r_0796_3_rvs_complex_formation
   KLMA 40404 folding [mitochondrion] → r 0796 3 rvs complex [cytoplasm]

5934. r_0797_1_fwd_complex_formation
   KLMA 20673 folding [nucleus] → r 0797 1 fwd complex [cytoplasm]

5935. r_0797_1_rvs_complex_formation
   KLMA 20673 folding [nucleus] → r 0797 1 rvs complex [cytoplasm]

5936. r_0797_2_fwd_complex_formation
   KLMA 50012 folding [mitochondrion] → r 0797 2 fwd complex [cytoplasm]

5937. r_0797_2_rvs_complex_formation
   KLMA 50012 folding [mitochondrion] → r 0797 2 rvs complex [cytoplasm]

5938. r_0797_3_fwd_complex_formation
   KLMA 40404 folding [mitochondrion] → r 0797 3 fwd complex [cytoplasm]

5939. r_0797_3_rvs_complex_formation
   KLMA 40404 folding [mitochondrion] → r 0797 3 rvs complex [cytoplasm]

5940. r_0800_2_fwd_complex_formation
   KLMA 40083 folding [peroxisome] → r 0800 2 fwd complex [cytoplasm]

5941. r_0800_2_rvs_complex_formation
   KLMA 40083 folding [peroxisome] → r 0800 2 rvs complex [cytoplasm]

5942. r_0801_1_fwd_complex_formation
   KLMA 20673 folding [nucleus] → r 0801 1 fwd complex [cytoplasm]

5943. r_0801_1_rvs_complex_formation
   KLMA 20673 folding [nucleus] → r 0801 1 rvs complex [cytoplasm]

5944. r_0801_2_fwd_complex_formation
   KLMA 50012 folding [mitochondrion] → r 0801 2 fwd complex [cytoplasm]

5945. r_0801_2_rvs_complex_formation
   KLMA 50012 folding [mitochondrion] → r 0801 2 rvs complex [cytoplasm]

5946. r_0801_3_fwd_complex_formation
   KLMA 40404 folding [mitochondrion] → r 0801 3 fwd complex [cytoplasm]

5947. r_0801_3_rvs_complex_formation
   KLMA 40404 folding [mitochondrion] → r 0801 3 rvs complex [cytoplasm]

5948. r_0802_1_fwd_complex_formation
   KLMA 20673 folding [nucleus] → r 0802 1 fwd complex [cytoplasm]

5949. r_0802_1_rvs_complex_formation
   KLMA 20673 folding [nucleus] → r 0802 1 rvs complex [cytoplasm]

5950. r_0802_2_fwd_complex_formation
   KLMA 50012 folding [mitochondrion] → r 0802 2 fwd complex [cytoplasm]

5951. r_0802_2_rvs_complex_formation
   KLMA 50012 folding [mitochondrion] → r 0802 2 rvs complex [cytoplasm]

5952. r_0802_3_fwd_complex_formation
   KLMA 40404 folding [mitochondrion] → r 0802 3 fwd complex [cytoplasm]

5953. r_0802_3_rvs_complex_formation
   KLMA 40404 folding [mitochondrion] → r 0802 3 rvs complex [cytoplasm]

5954. r_0803_1_fwd_complex_formation
   KLMA 20673 folding [nucleus] → r 0803 1 fwd complex [cytoplasm]

5955. r_0803_1_rvs_complex_formation
   KLMA 20673 folding [nucleus] → r 0803 1 rvs complex [cytoplasm]

5956. r_0803_2_fwd_complex_formation
   KLMA 50012 folding [mitochondrion] → r 0803 2 fwd complex [cytoplasm]

5957. r_0803_2_rvs_complex_formation
   KLMA 50012 folding [mitochondrion] → r 0803 2 rvs complex [cytoplasm]

5958. r_0803_3_fwd_complex_formation
   KLMA 40404 folding [mitochondrion] → r 0803 3 fwd complex [cytoplasm]

5959. r_0803_3_rvs_complex_formation
   KLMA 40404 folding [mitochondrion] → r 0803 3 rvs complex [cytoplasm]

5960. r_0804_1_fwd_complex_formation
   KLMA 20673 folding [nucleus] → r 0804 1 fwd complex [cytoplasm]

5961. r_0804_1_rvs_complex_formation
   KLMA 20673 folding [nucleus] → r 0804 1 rvs complex [cytoplasm]

5962. r_0804_2_fwd_complex_formation
   KLMA 50012 folding [mitochondrion] → r 0804 2 fwd complex [cytoplasm]

5963. r_0804_2_rvs_complex_formation
   KLMA 50012 folding [mitochondrion] → r 0804 2 rvs complex [cytoplasm]

5964. r_0804_3_fwd_complex_formation
   KLMA 40404 folding [mitochondrion] → r 0804 3 fwd complex [cytoplasm]

5965. r_0804_3_rvs_complex_formation
   KLMA 40404 folding [mitochondrion] → r 0804 3 rvs complex [cytoplasm]

5966. r_0811_1_complex_formation
   KLMA 10692 folding [mitochondrion] → r 0811 1 complex [cytoplasm]

5967. r_0812_complex_formation
   KLMA_10298_folding [endoplasmic reticulum] → r 0812 complex [cytoplasm]

5968. r_0813_complex_formation
   KLMA_10298_folding [endoplasmic reticulum] → r 0813 complex [cytoplasm]

5969. r_0823_2_fwd_complex_formation
   KLMA 40083 folding [peroxisome] → r 0823 2 fwd complex [cytoplasm]

5970. r_0823_2_rvs_complex_formation
   KLMA 40083 folding [peroxisome] → r 0823 2 rvs complex [cytoplasm]

5971. r_0834_4_complex_formation
   KLMA 20158 folding [mitochondrion] → r 0834 4 complex [cytoplasm]

5972. r_0835_4_complex_formation
   KLMA 20158 folding [mitochondrion] → r 0835 4 complex [cytoplasm]

5973. r_0838_1_complex_formation
   KLMA 20673 folding [nucleus] → r 0838 1 complex [cytoplasm]

5974. r_0838_2_complex_formation
   KLMA 50012 folding [mitochondrion] → r 0838 2 complex [cytoplasm]

5975. r_0838_3_complex_formation
   KLMA 40404 folding [mitochondrion] → r 0838 3 complex [cytoplasm]

5976. r_0842_fwd_complex_formation
   KLMA 70426 folding [peroxisome] → r 0842 fwd complex [cytoplasm]

5977. r_0842_rvs_complex_formation
   KLMA 70426 folding [peroxisome] → r 0842 rvs complex [cytoplasm]

5978. r_0843_fwd_complex_formation
   KLMA 40110 folding [mitochondrion] → r 0843 fwd complex [cytoplasm]

5979. r_0843_rvs_complex_formation
   KLMA 40110 folding [mitochondrion] → r 0843 rvs complex [cytoplasm]

5980. r_0847_complex_formation
   KLMA_60263_folding [endoplasmic reticulum] → r 0847 complex [cytoplasm]

5981. r_0850_2_complex_formation
   KLMA 30196 folding [mitochondrion] → r 0850 2 complex [cytoplasm]

5982. r_0851_complex_formation
   KLMA 30325 folding [peroxisome] → r 0851 complex [cytoplasm]

5983. r_0855_1_complex_formation
   KLMA 10437 folding [peroxisome] → r 0855 1 complex [cytoplasm]

5984. r_0855_2_complex_formation
   KLMA 20774 folding [peroxisome] → r 0855 2 complex [cytoplasm]

5985. r_0855_3_complex_formation
   KLMA 30640 folding [peroxisome] → r 0855 3 complex [cytoplasm]

5986. r_0856_1_complex_formation
   KLMA 10437 folding [peroxisome] → r 0856 1 complex [cytoplasm]

5987. r_0856_2_complex_formation
   KLMA 20774 folding [peroxisome] → r 0856 2 complex [cytoplasm]

5988. r_0856_3_complex_formation
   KLMA 30640 folding [peroxisome] → r 0856 3 complex [cytoplasm]

5989. r_0861_1_complex_formation
   KLMA 40470 folding [mitochondrion] → r 0861 1 complex [cytoplasm]

5990. r_0862_1_complex_formation
   KLMA 40470 folding [mitochondrion] → r 0862 1 complex [cytoplasm]

5991. r_0863_complex_formation
   KLMA_10231_folding [endoplasmic reticulum] → r 0863 complex [cytoplasm]

5992. r_0868_complex_formation
   KLMA_70223_folding [endoplasmic reticulum] → r 0868 complex [cytoplasm]

5993. r_0869_complex_formation
   KLMA_70223_folding [endoplasmic reticulum] → r 0869 complex [cytoplasm]

5994. r_0870_complex_formation
   KLMA_40471_folding [endoplasmic reticulum] → r 0870 complex [cytoplasm]

5995. r_0871_complex_formation
   KLMA_60419_folding [endoplasmic reticulum] → r 0871 complex [cytoplasm]

5996. r_0872_complex_formation
   KLMA_60419_folding [endoplasmic reticulum] → r 0872 complex [cytoplasm]

5997. r_0875_fwd_complex_formation
   KLMA_80292_folding [endoplasmic reticulum] → r 0875 fwd complex [cytoplasm]

5998. r_0875_rvs_complex_formation
   KLMA_80292_folding [endoplasmic reticulum] → r 0875 rvs complex [cytoplasm]

5999. r_0880_fwd_complex_formation
   KLMA_20272_folding [endoplasmic reticulum] → r 0880 fwd complex [cytoplasm]

6000. r_0880_rvs_complex_formation
   KLMA_20272_folding [endoplasmic reticulum] → r 0880 rvs complex [cytoplasm]

6001. r_0881_fwd_complex_formation
   KLMA_20272_folding [endoplasmic reticulum] → r 0881 fwd complex [cytoplasm]

6002. r_0881_rvs_complex_formation
   KLMA_20272_folding [endoplasmic reticulum] → r 0881 rvs complex [cytoplasm]

6003. r_0882_fwd_complex_formation
   KLMA_40509_folding [endoplasmic reticulum] → r 0882 fwd complex [cytoplasm]

6004. r_0882_rvs_complex_formation
   KLMA_40509_folding [endoplasmic reticulum] → r 0882 rvs complex [cytoplasm]

6005. r_0898_1_fwd_complex_formation
   KLMA 30031 folding[Golgi] [Golgi] → r 0898 1 fwd complex [cytoplasm]

6006. r_0898_1_rvs_complex_formation
   KLMA 30031 folding[Golgi] [Golgi] → r 0898 1 rvs complex [cytoplasm]

6007. r_0898_2_fwd_complex_formation
   KLMA 40267 folding[Golgi] [Golgi] → r 0898 2 fwd complex [cytoplasm]

6008. r_0898_2_rvs_complex_formation
   KLMA 40267 folding[Golgi] [Golgi] → r 0898 2 rvs complex [cytoplasm]

6009. r_0899_fwd_complex_formation
   KLMA_40509_folding [endoplasmic reticulum] → r 0899 fwd complex [cytoplasm]

6010. r_0899_rvs_complex_formation
   KLMA_40509_folding [endoplasmic reticulum] → r 0899 rvs complex [cytoplasm]

6011. r_0900_1_fwd_complex_formation
   KLMA_80063_folding [endoplasmic reticulum] → r 0900 1 fwd complex [cytoplasm]

6012. r_0900_1_rvs_complex_formation
   KLMA_80063_folding [endoplasmic reticulum] → r 0900 1 rvs complex [cytoplasm]

6013. r_0900_2_fwd_complex_formation
   KLMA_80064_folding [endoplasmic reticulum] → r 0900 2 fwd complex [cytoplasm]

6014. r_0900_2_rvs_complex_formation
   KLMA_80064_folding [endoplasmic reticulum] → r 0900 2 rvs complex [cytoplasm]

6015. r_0901_1_fwd_complex_formation
   KLMA_80063_folding [endoplasmic reticulum] → r 0901 1 fwd complex [cytoplasm]

6016. r_0901_1_rvs_complex_formation
   KLMA_80063_folding [endoplasmic reticulum] → r 0901 1 rvs complex [cytoplasm]

6017. r_0901_2_fwd_complex_formation
   KLMA_80064_folding [endoplasmic reticulum] → r 0901 2 fwd complex [cytoplasm]

6018. r_0901_2_rvs_complex_formation
   KLMA_80064_folding [endoplasmic reticulum] → r 0901 2 rvs complex [cytoplasm]

6019. r_0902_1_fwd_complex_formation
   KLMA 70427 folding[Golgi] [Golgi] → r 0902 1 fwd complex [cytoplasm]

6020. r_0902_1_rvs_complex_formation
   KLMA 70427 folding[Golgi] [Golgi] → r 0902 1 rvs complex [cytoplasm]

6021. r_0902_2_fwd_complex_formation
   KLMA 80225 folding[Golgi] [Golgi] → r 0902 2 fwd complex [cytoplasm]

6022. r_0902_2_rvs_complex_formation
   KLMA 80225 folding[Golgi] [Golgi] → r 0902 2 rvs complex [cytoplasm]

6023. r_0902_3_fwd_complex_formation
   KLMA 30349 folding[Golgi] [Golgi] → r 0902 3 fwd complex [cytoplasm]

6024. r_0902_3_rvs_complex_formation
   KLMA 30349 folding[Golgi] [Golgi] → r 0902 3 rvs complex [cytoplasm]

6025. r_0903_1_fwd_complex_formation
   KLMA 70427 folding[Golgi] [Golgi] → r 0903 1 fwd complex [cytoplasm]

6026. r_0903_1_rvs_complex_formation
   KLMA 70427 folding[Golgi] [Golgi] → r 0903 1 rvs complex [cytoplasm]

6027. r_0903_2_fwd_complex_formation
   KLMA 80225 folding[Golgi] [Golgi] → r 0903 2 fwd complex [cytoplasm]

6028. r_0903_2_rvs_complex_formation
   KLMA 80225 folding[Golgi] [Golgi] → r 0903 2 rvs complex [cytoplasm]

6029. r_0903_3_fwd_complex_formation
   KLMA 30349 folding[Golgi] [Golgi] → r 0903 3 fwd complex [cytoplasm]

6030. r_0903_3_rvs_complex_formation
   KLMA 30349 folding[Golgi] [Golgi] → r 0903 3 rvs complex [cytoplasm]

6031. r_0904_fwd_complex_formation
   KLMA_80062_folding [endoplasmic reticulum] → r 0904 fwd complex [cytoplasm]

6032. r_0904_rvs_complex_formation
   KLMA_80062_folding [endoplasmic reticulum] → r 0904 rvs complex [cytoplasm]

6033. r_0905_fwd_complex_formation
   KLMA_80062_folding [endoplasmic reticulum] → r 0905 fwd complex [cytoplasm]

6034. r_0905_rvs_complex_formation
   KLMA_80062_folding [endoplasmic reticulum] → r 0905 rvs complex [cytoplasm]

6035. r_0906_1_fwd_complex_formation
   KLMA 10739 folding[Golgi] [Golgi] → r 0906 1 fwd complex [cytoplasm]

6036. r_0906_1_rvs_complex_formation
   KLMA 10739 folding[Golgi] [Golgi] → r 0906 1 rvs complex [cytoplasm]

6037. r_0906_2_fwd_complex_formation
   KLMA 10350 folding[Golgi] [Golgi] → r 0906 2 fwd complex [cytoplasm]

6038. r_0906_2_rvs_complex_formation
   KLMA 10350 folding[Golgi] [Golgi] → r 0906 2 rvs complex [cytoplasm]

6039. r_0907_1_fwd_complex_formation
   KLMA 10739 folding[Golgi] [Golgi] → r 0907 1 fwd complex [cytoplasm]

6040. r_0907_1_rvs_complex_formation
   KLMA 10739 folding[Golgi] [Golgi] → r 0907 1 rvs complex [cytoplasm]

6041. r_0907_2_fwd_complex_formation
   KLMA 10350 folding[Golgi] [Golgi] → r 0907 2 fwd complex [cytoplasm]

6042. r_0907_2_rvs_complex_formation
   KLMA 10350 folding[Golgi] [Golgi] → r 0907 2 rvs complex [cytoplasm]

6043. r_0908_5_fwd_complex_formation
   KLMA_30539_folding [endoplasmic reticulum] → r 0908 5 fwd complex [cytoplasm]

6044. r_0908_5_rvs_complex_formation
   KLMA_30539_folding [endoplasmic reticulum] → r 0908 5 rvs complex [cytoplasm]

6045. r_0909_fwd_complex_formation
   KLMA_60067_folding [endoplasmic reticulum] → r 0909 fwd complex [cytoplasm]

6046. r_0909_rvs_complex_formation
   KLMA_60067_folding [endoplasmic reticulum] → r 0909 rvs complex [cytoplasm]

6047. r_0912_complex_formation
   KLMA_80045_folding [endoplasmic reticulum] → r 0912 complex [cytoplasm]

6048. r_0924_2_fwd_complex_formation
   KLMA_30461_folding [endoplasmic reticulum] → r 0924 2 fwd complex [cytoplasm]

6049. r_0924_2_rvs_complex_formation
   KLMA_30461_folding [endoplasmic reticulum] → r 0924 2 rvs complex [cytoplasm]

6050. r_0931_2_fwd_complex_formation
   KLMA 20484 folding [mitochondrion] → r 0931 2 fwd complex [cytoplasm]

6051. r_0931_2_rvs_complex_formation
   KLMA 20484 folding [mitochondrion] → r 0931 2 rvs complex [cytoplasm]

6052. r_0953_2_complex_formation
   KLMA 10640 folding [peroxisome] → r 0953 2 complex [cytoplasm]

6053. r_0963_2_complex_formation
   KLMA 30679 folding [mitochondrion] → r 0963 2 complex [cytoplasm]

6054. r_0965_2_complex_formation
   KLMA 10640 folding [peroxisome] → r 0965 2 complex [cytoplasm]

6055. r_0967_2_complex_formation
   KLMA 30679 folding [mitochondrion] → r 0967 2 complex [cytoplasm]

6056. r_0970_1_complex_formation
   KLMA 30105 folding [mitochondrion] → r 0970 1 complex [cytoplasm]

6057. r_0970_2_complex_formation
   KLMA 30148 folding [mitochondrion] → r 0970 2 complex [cytoplasm]

6058. r_0971_complex_formation
   KLMA_50578_folding [endoplasmic reticulum] → r 0971 complex [cytoplasm]

6059. r_0972_complex_formation
   KLMA 10804 folding [mitochondrion] → r 0972 complex [cytoplasm]

6060. r_0985_fwd_complex_formation
   KLMA 50095 folding [mitochondrion] → r 0985 fwd complex [cytoplasm]

6061. r_0985_rvs_complex_formation
   KLMA 50095 folding [mitochondrion] → r 0985 rvs complex [cytoplasm]

6062. r_0986_fwd_complex_formation
   KLMA 50581 folding [mitochondrion] → r 0986 fwd complex [cytoplasm]

6063. r_0986_rvs_complex_formation
   KLMA 50581 folding [mitochondrion] → r 0986 rvs complex [cytoplasm]

6064. r_0987_fwd_complex_formation
   KLMA 50581 folding [mitochondrion] → r 0987 fwd complex [cytoplasm]

6065. r_0987_rvs_complex_formation
   KLMA 50581 folding [mitochondrion] → r 0987 rvs complex [cytoplasm]

6066. r_0996_complex_formation
   KLMA_70377_folding [endoplasmic reticulum] → r 0996 complex [cytoplasm]

6067. r_1002_complex_formation
   KLMA 20043 folding [mitochondrion] → r 1002 complex [cytoplasm]

6068. r_1003_complex_formation
   KLMA 20043 folding [mitochondrion] → r 1003 complex [cytoplasm]

6069. r_1008_2_complex_formation
   KLMA 70359 folding [mitochondrion] → r 1008 2 complex [cytoplasm]

6070. r_1009_2_complex_formation
   KLMA 70359 folding [mitochondrion] → r 1009 2 complex [cytoplasm]

6071. r_1011_2_fwd_complex_formation
   KLMA 70359 folding [mitochondrion] → r 1011 2 fwd complex [cytoplasm]

6072. r_1011_2_rvs_complex_formation
   KLMA 70359 folding [mitochondrion] → r 1011 2 rvs complex [cytoplasm]

6073. r_1012_2_fwd_complex_formation
   KLMA 70359 folding [mitochondrion] → r 1012 2 fwd complex [cytoplasm]

6074. r_1012_2_rvs_complex_formation
   KLMA 70359 folding [mitochondrion] → r 1012 2 rvs complex [cytoplasm]

6075. r_1013_2_fwd_complex_formation
   KLMA 70359 folding [mitochondrion] → r 1013 2 fwd complex [cytoplasm]

6076. r_1013_2_rvs_complex_formation
   KLMA 70359 folding [mitochondrion] → r 1013 2 rvs complex [cytoplasm]

6077. r_1014_2_fwd_complex_formation
   KLMA 70359 folding [mitochondrion] → r 1014 2 fwd complex [cytoplasm]

6078. r_1014_2_rvs_complex_formation
   KLMA 70359 folding [mitochondrion] → r 1014 2 rvs complex [cytoplasm]

6079. r_1017_complex_formation
   KLMA 50231 folding [mitochondrion] → r 1017 complex [cytoplasm]

6080. r_1021_4_fwd_complex_formation
   KLMA 20158 folding [mitochondrion] → r 1021 4 fwd complex [cytoplasm]

6081. r_1021_4_rvs_complex_formation
   KLMA 20158 folding [mitochondrion] → r 1021 4 rvs complex [cytoplasm]

6082. r_1021_5_fwd_complex_formation
   KLMA 20005 folding [mitochondrion] → r 1021 5 fwd complex [cytoplasm]

6083. r_1021_5_rvs_complex_formation
   KLMA 20005 folding [mitochondrion] → r 1021 5 rvs complex [cytoplasm]

6084. r_1021_7_fwd_complex_formation
   KLMA 40624 folding [mitochondrion] → r 1021 7 fwd complex [cytoplasm]

6085. r_1021_7_rvs_complex_formation
   KLMA 40624 folding [mitochondrion] → r 1021 7 rvs complex [cytoplasm]

6086. r_1028_complex_formation
   KLMA_40178_folding [mitochondrial membrane] → r 1028 complex [cytoplasm]

6087. r_1037_2_complex_formation
   KLMA 20351 folding [mitochondrion] → r 1037 2 complex [cytoplasm]

6088. r_1038_1_fwd_complex_formation
   KLMA 10429 folding [mitochondrion] → r 1038 1 fwd complex [cytoplasm]

6089. r_1038_1_rvs_complex_formation
   KLMA 10429 folding [mitochondrion] → r 1038 1 rvs complex [cytoplasm]

6090. r_1038_2_fwd_complex_formation
   KLMA 10695 folding [mitochondrion] → r 1038 2 fwd complex [cytoplasm]

6091. r_1038_2_rvs_complex_formation
   KLMA 10695 folding [mitochondrion] → r 1038 2 rvs complex [cytoplasm]

6092. r_1038_3_fwd_complex_formation
   KLMA 10279 folding [mitochondrion] → r 1038 3 fwd complex [cytoplasm]

6093. r_1038_3_rvs_complex_formation
   KLMA 10279 folding [mitochondrion] → r 1038 3 rvs complex [cytoplasm]

6094. r_1039_1_fwd_complex_formation
   KLMA 10429 folding [mitochondrion] → r 1039 1 fwd complex [cytoplasm]

6095. r_1039_1_rvs_complex_formation
   KLMA 10429 folding [mitochondrion] → r 1039 1 rvs complex [cytoplasm]

6096. r_1039_2_fwd_complex_formation
   KLMA 10695 folding [mitochondrion] → r 1039 2 fwd complex [cytoplasm]

6097. r_1039_2_rvs_complex_formation
   KLMA 10695 folding [mitochondrion] → r 1039 2 rvs complex [cytoplasm]

6098. r_1039_3_fwd_complex_formation
   KLMA 10279 folding [mitochondrion] → r 1039 3 fwd complex [cytoplasm]

6099. r_1039_3_rvs_complex_formation
   KLMA 10279 folding [mitochondrion] → r 1039 3 rvs complex [cytoplasm]

6100. r_1040_2_fwd_complex_formation
   KLMA 40083 folding [peroxisome] → r 1040 2 fwd complex [cytoplasm]

6101. r_1040_2_rvs_complex_formation
   KLMA 40083 folding [peroxisome] → r 1040 2 rvs complex [cytoplasm]

6102. r_1041_complex_formation
   KLMA_10125_folding [mitochondrial membrane] → r 1041 complex [cytoplasm]

6103. r_1042_complex_formation
   KLMA_20608_folding [mitochondrial membrane] → r 1042 complex [cytoplasm]

6104. r_1043_complex_formation
   KLMA_20244_folding [mitochondrial membrane] → r 1043 complex [cytoplasm]

6105. r_1044_complex_formation
   KLMA_20244_folding [mitochondrial membrane] → r 1044 complex [cytoplasm]

6106. r_1045_complex_formation
   KLMA_20244_folding [mitochondrial membrane] → r 1045 complex [cytoplasm]

6107. r_1046_fwd_complex_formation
   KLMA_10163_folding [mitochondrial membrane] → r 1046 fwd complex [cytoplasm]

6108. r_1046_rvs_complex_formation
   KLMA_10163_folding [mitochondrial membrane] → r 1046 rvs complex [cytoplasm]

6109. r_1047_complex_formation
   KLMA_10163_folding [mitochondrial membrane] → r 1047 complex [cytoplasm]

6110. r_1048_complex_formation
   KLMA_10125_folding [mitochondrial membrane] → r 1048 complex [cytoplasm]

6111. r_1049_complex_formation
   KLMA_10581_folding [mitochondrial membrane] → r 1049 complex [cytoplasm]

6112. r_1050_complex_formation
   KLMA_20608_folding [mitochondrial membrane] → r 1050 complex [cytoplasm]

6113. r_1051_complex_formation
   KLMA_10163_folding [mitochondrial membrane] → r 1051 complex [cytoplasm]

6114. r_1052_complex_formation
   KLMA 60114 folding [nucleus] → r 1052 complex [cytoplasm]

6115. r_1053_complex_formation
   KLMA 60114 folding [nucleus] → r 1053 complex [cytoplasm]

6116. r_1062_fwd_complex_formation
   KLMA_60506_folding [endoplasmic reticulum] → r 1062 fwd complex [cytoplasm]

6117. r_1062_rvs_complex_formation
   KLMA_60506_folding [endoplasmic reticulum] → r 1062 rvs complex [cytoplasm]

6118. r_1065_fwd_complex_formation
   KLMA 70426 folding [peroxisome] → r 1065 fwd complex [cytoplasm]

6119. r_1065_rvs_complex_formation
   KLMA 70426 folding [peroxisome] → r 1065 rvs complex [cytoplasm]

6120. r_1066_fwd_complex_formation
   KLMA 70426 folding [peroxisome] → r 1066 fwd complex [cytoplasm]

6121. r_1066_rvs_complex_formation
   KLMA 70426 folding [peroxisome] → r 1066 rvs complex [cytoplasm]

6122. r_1067_fwd_complex_formation
   KLMA 70426 folding [peroxisome] → r 1067 fwd complex [cytoplasm]

6123. r_1067_rvs_complex_formation
   KLMA 70426 folding [peroxisome] → r 1067 rvs complex [cytoplasm]

6124. r_1068_1_fwd_complex_formation
   KLMA 70426 folding [peroxisome] → r 1068 1 fwd complex [cytoplasm]

6125. r_1068_1_rvs_complex_formation
   KLMA 70426 folding [peroxisome] → r 1068 1 rvs complex [cytoplasm]

6126. r_1073_2_complex_formation
   KLMA_70377_folding [endoplasmic reticulum] → r 1073 2 complex [cytoplasm]

6127. r_1074_2_complex_formation
   KLMA_70377_folding [endoplasmic reticulum] → r 1074 2 complex [cytoplasm]

6128. r_1076_fwd_complex_formation
   KLMA_10298_folding [endoplasmic reticulum] → r 1076 fwd complex [cytoplasm]

6129. r_1076_rvs_complex_formation
   KLMA_10298_folding [endoplasmic reticulum] → r 1076 rvs complex [cytoplasm]

6130. r_1081_1_fwd_complex_formation
   KLMA 70426 folding [peroxisome] → r 1081 1 fwd complex [cytoplasm]

6131. r_1081_1_rvs_complex_formation
   KLMA 70426 folding [peroxisome] → r 1081 1 rvs complex [cytoplasm]

6132. r_1083_1_fwd_complex_formation
   KLMA 20673 folding [nucleus] → r 1083 1 fwd complex [cytoplasm]

6133. r_1083_1_rvs_complex_formation
   KLMA 20673 folding [nucleus] → r 1083 1 rvs complex [cytoplasm]

6134. r_1083_2_fwd_complex_formation
   KLMA 50012 folding [mitochondrion] → r 1083 2 fwd complex [cytoplasm]

6135. r_1083_2_rvs_complex_formation
   KLMA 50012 folding [mitochondrion] → r 1083 2 rvs complex [cytoplasm]

6136. r_1083_3_fwd_complex_formation
   KLMA 40404 folding [mitochondrion] → r 1083 3 fwd complex [cytoplasm]

6137. r_1083_3_rvs_complex_formation
   KLMA 40404 folding [mitochondrion] → r 1083 3 rvs complex [cytoplasm]

6138. r_1084_4_fwd_complex_formation
   KLMA 20158 folding [mitochondrion] → r 1084 4 fwd complex [cytoplasm]

6139. r_1084_4_rvs_complex_formation
   KLMA 20158 folding [mitochondrion] → r 1084 4 rvs complex [cytoplasm]

6140. r_1085_1_fwd_complex_formation
   KLMA 70426 folding [peroxisome] → r 1085 1 fwd complex [cytoplasm]

6141. r_1085_1_rvs_complex_formation
   KLMA 70426 folding [peroxisome] → r 1085 1 rvs complex [cytoplasm]

6142. r_1086_fwd_complex_formation
   KLMA 70426 folding [peroxisome] → r 1086 fwd complex [cytoplasm]

6143. r_1086_rvs_complex_formation
   KLMA 70426 folding [peroxisome] → r 1086 rvs complex [cytoplasm]

6144. r_1087_fwd_complex_formation
   KLMA_30421_folding [endoplasmic reticulum] → r 1087 fwd complex [cytoplasm]

6145. r_1087_rvs_complex_formation
   KLMA_30421_folding [endoplasmic reticulum] → r 1087 rvs complex [cytoplasm]

6146. r_1088_fwd_complex_formation
   KLMA_30421_folding [endoplasmic reticulum] → r 1088 fwd complex [cytoplasm]

6147. r_1088_rvs_complex_formation
   KLMA_30421_folding [endoplasmic reticulum] → r 1088 rvs complex [cytoplasm]

6148. r_1091_1_fwd_complex_formation
   KLMA 20673 folding [nucleus] → r 1091 1 fwd complex [cytoplasm]

6149. r_1091_1_rvs_complex_formation
   KLMA 20673 folding [nucleus] → r 1091 1 rvs complex [cytoplasm]

6150. r_1091_2_fwd_complex_formation
   KLMA 50012 folding [mitochondrion] → r 1091 2 fwd complex [cytoplasm]

6151. r_1091_2_rvs_complex_formation
   KLMA 50012 folding [mitochondrion] → r 1091 2 rvs complex [cytoplasm]

6152. r_1091_3_fwd_complex_formation
   KLMA 40404 folding [mitochondrion] → r 1091 3 fwd complex [cytoplasm]

6153. r_1091_3_rvs_complex_formation
   KLMA 40404 folding [mitochondrion] → r 1091 3 rvs complex [cytoplasm]

6154. r_1092_1_fwd_complex_formation
   KLMA 20673 folding [nucleus] → r 1092 1 fwd complex [cytoplasm]

6155. r_1092_1_rvs_complex_formation
   KLMA 20673 folding [nucleus] → r 1092 1 rvs complex [cytoplasm]

6156. r_1092_2_fwd_complex_formation
   KLMA 50012 folding [mitochondrion] → r 1092 2 fwd complex [cytoplasm]

6157. r_1092_2_rvs_complex_formation
   KLMA 50012 folding [mitochondrion] → r 1092 2 rvs complex [cytoplasm]

6158. r_1092_3_fwd_complex_formation
   KLMA 40404 folding [mitochondrion] → r 1092 3 fwd complex [cytoplasm]

6159. r_1092_3_rvs_complex_formation
   KLMA 40404 folding [mitochondrion] → r 1092 3 rvs complex [cytoplasm]

6160. r_1093_1_fwd_complex_formation
   KLMA 20673 folding [nucleus] → r 1093 1 fwd complex [cytoplasm]

6161. r_1093_1_rvs_complex_formation
   KLMA 20673 folding [nucleus] → r 1093 1 rvs complex [cytoplasm]

6162. r_1093_2_fwd_complex_formation
   KLMA 50012 folding [mitochondrion] → r 1093 2 fwd complex [cytoplasm]

6163. r_1093_2_rvs_complex_formation
   KLMA 50012 folding [mitochondrion] → r 1093 2 rvs complex [cytoplasm]

6164. r_1093_3_fwd_complex_formation
   KLMA 40404 folding [mitochondrion] → r 1093 3 fwd complex [cytoplasm]

6165. r_1093_3_rvs_complex_formation
   KLMA 40404 folding [mitochondrion] → r 1093 3 rvs complex [cytoplasm]

6166. r_1094_1_fwd_complex_formation
   KLMA 20673 folding [nucleus] → r 1094 1 fwd complex [cytoplasm]

6167. r_1094_1_rvs_complex_formation
   KLMA 20673 folding [nucleus] → r 1094 1 rvs complex [cytoplasm]

6168. r_1094_2_fwd_complex_formation
   KLMA 50012 folding [mitochondrion] → r 1094 2 fwd complex [cytoplasm]

6169. r_1094_2_rvs_complex_formation
   KLMA 50012 folding [mitochondrion] → r 1094 2 rvs complex [cytoplasm]

6170. r_1094_3_fwd_complex_formation
   KLMA 40404 folding [mitochondrion] → r 1094 3 fwd complex [cytoplasm]

6171. r_1094_3_rvs_complex_formation
   KLMA 40404 folding [mitochondrion] → r 1094 3 rvs complex [cytoplasm]

6172. r_1101_1_complex_formation
   KLMA 10797 folding [mitochondrion] → r 1101 1 complex [cytoplasm]

6173. r_1102_complex_formation
   KLMA 50104 folding [mitochondrion] → r 1102 complex [cytoplasm]

6174. r_1103_2_complex_formation
   KLMA 10564 folding [mitochondrion] → r 1103 2 complex [cytoplasm]

6175. r_1106_2_complex_formation
   KLMA 60527 folding [mitochondrion] → r 1106 2 complex [cytoplasm]

6176. r_1107_2_complex_formation
   KLMA 30196 folding [mitochondrion] → r 1107 2 complex [cytoplasm]

6177. r_1108_3_complex_formation
   KLMA 70339 folding [mitochondrion] → r 1108 3 complex [cytoplasm]

6178. r_1109_1_complex_formation
   KLMA 80336 folding [mitochondrion] → r 1109 1 complex [cytoplasm]

6179. r_1110_1_complex_formation
   KLMA 20559 folding [mitochondrion] → r 1110 1 complex [cytoplasm]

6180. r_1111_1_complex_formation
   KLMA 10626 folding [mitochondrion] → r 1111 1 complex [cytoplasm]

6181. r_1112_1_complex_formation
   KLMA 10493 folding [mitochondrion] → r 1112 1 complex [cytoplasm]

6182. r_1112_2_complex_formation
   KLMA 80375 folding [mitochondrion] → r 1112 2 complex [cytoplasm]

6183. r_1113_2_complex_formation
   KLMA 10807 folding [mitochondrion] → r 1113 2 complex [cytoplasm]